One subsystem of 16bestgem Ectocarpus sp6 SP, a genome-scale metabolic model of Ectocarpus: 3 reactions and 9 genes.

- uroporphyrinogen-III + 4 H+ => coproporphyrinogen III + 4 CO2 in the cytosol. Uroporphyrinogen-III carboxy-lyase, encoded by (Ecto_sp6_S_contig61_14930_1) or (Ecto_sp6_S_contig43_12217_1) or (Ecto_sp6_S_contig43_12220_1) or (Ecto_sp6_S_contig42_12086_1).
- coproporphyrinogen III + 3 dioxygen => coproporphyrin III + 3 hydrogen peroxide in the cytosol. RXN-17517, encoded by (Ecto_sp6_S_contig42_12116_1) or (Ecto_sp6_S_contig100_738_1).
- coproporphyrin III + Fe2+ => Fe-coproporphyrin III + 2 H+ in the cytosol. RXN-17518, encoded by (Ecto_sp6_S_contig27_8118_1) or (Ecto_sp6_S_contig4_11367_1) or (Ecto_sp6_S_contig62_15074_1).

Genes: Ecto_sp6_S_contig42_12116_1, Ecto_sp6_S_contig100_738_1, Ecto_sp6_S_contig27_8118_1, Ecto_sp6_S_contig4_11367_1, Ecto_sp6_S_contig62_15074_1, Ecto_sp6_S_contig61_14930_1, Ecto_sp6_S_contig43_12217_1, Ecto_sp6_S_contig43_12220_1, Ecto_sp6_S_contig42_12086_1

Subsystem: heme b biosynthesis IV (Gram-positive bacteria)